One subsystem of Gut microbiome atlas model msp_0092, a genome-scale metabolic model of Sutterella wadsworthensis 1 (metagenomic species pangenome msp_0092): 10 reactions.
The model file names no subsystems; reactions are grouped by the subsystem or pathway that their identifiers have in BiGG, VMH, KEGG or MetaCyc, so a group may be only a fragment of its pathway.

1. 5'-deoxy-5-fluorocytidine aminohydrolase, EC 3.5.4.5
   NH3 + Doxifluridine → H2O + H+ + 5'-Deoxy-5-fluorocytidine  (cytosol)

2. 5,6-dihydro-5-fluorouracil amidohydrolase, EC 3.5.2.2
   H2O + 5-Fluorodihydrouracil → H+ + 2-Fluoro-3-ureidopropionic acid  (cytosol)

3. 5-fluorouridine:phosphate alpha-D-ribosyltransferase, EC 2.4.2.3
   Ribose 1-phosphate + 5-FU ⇌ Phosphate + H+ + 5-Fluorouridine  (cytosol)

4. ATP:5-fluorouridine 5'-phosphotransferase, EC 2.7.1.48
   ATP + 5-Fluorouridine ⇌ ADP + 5-Fluorouridine monophosphate  (cytosol)

5. 5-fluorouridine monophosphate:diphosphate, EC 2.4.2.10
   PRPP + 5-FU → PPi + 5-Fluorouridine monophosphate  (cytosol)

6. 6-thioinosine 5'-monophosphate:NAD+ oxidoreductase, EC 1.1.1.205
   H2O + NAD + 6-Thioinosine 5'-monophosphate ⇌ NADH + H+ + 6-Thioxanthine 5'-monophosphate  (cytosol)

7. 6-thioxanthine 5'-monophosphate:L-glutamine amido-ligase, EC 6.3.5.2
   PPi + AMP + L-Glutamate + H+ + 6-Thioguanosine monophosphate → H2O + ATP + L-Glutamine + 6-Thioxanthine 5'-monophosphate  (cytosol)

8. capecitabine hydrolase, EC 3.1.1.1
   H2O + Capecitabine → CO2 + 5'-Deoxy-5-fluorocytidine + 1-Pentanol  (cytosol)

9. rxn12028, EC 3.1.1.1
   H2O + Irinotecan → H+ + SN-38 + 1,4'-Bipiperidine-1'-carboxylic acid  (cytosol)

10. rxn12030, EC 3.1.1.1
   H2O + NPC → H+ + SN-38 + 4-Amino-1-piperidinecarboxylic acid  (cytosol)

Subsystem: Drug metabolism - other enzymes